# Metabolic pathways - Streptomyces hygroscopicus subsp. jinggangensis TL01 (part 4 of 10)
KEGG pathway sho01100
Organism: Streptomyces hygroscopicus subsp. jinggangensis TL01 (Prokaryotes > Bacteria > Actinomycetota > Streptomyces)
Genes are placed on KEGG's reference pathway by orthology. The organism may not use every step.

[Cobalamin biosynthesis, anaerobic, uroporphyrinogen III => sirohydrochlorin => cobyrinate a,c-diamide (module M00924, partly present)]
8) Cobalt-precorrin 5B <=> Cobalt-precorrin 6. Reaction R07773. No gene is listed for this step.
9) Cobalt-precorrin 6 <=> Cobalt-dihydro-precorrin 6. Cobalt-precorrin 6 + NADH + H+ <=> Cobalt-dihydro-precorrin 6 + NAD+ (R05812, EC 1.3.1.106). Catalysed by precorrin-6A/cobalt-precorrin-6A reductase: SHJGH_7459.
10) Cobalt-dihydro-precorrin 6 <=> Cobalt-precorrin 7. Cobalt-dihydro-precorrin 6 + S-Adenosyl-L-methionine <=> Cobalt-precorrin 7 + S-Adenosyl-L-homocysteine + CO2 (R07774, EC 2.1.1.196). Catalysed by precorrin-6B C5,15-methyltransferase / cobalt-precorrin-6B C5,C15-methyltransferase: SHJGH_1154, SHJGH_2741, SHJGH_3079.
11) Cobalt-precorrin 7 <=> Cobalt-precorrin 8. Cobalt-precorrin 7 + S-Adenosyl-L-methionine <=> Cobalt-precorrin 8 + S-Adenosyl-L-homocysteine (R07775, EC 2.1.1.289). Catalysed by precorrin-6B C5,15-methyltransferase / cobalt-precorrin-6B C5,C15-methyltransferase: SHJGH_1154, SHJGH_2741, SHJGH_3079.
12) Cobalt-precorrin 8 <=> Cobyrinate (R05814, EC 5.4.99.60). Catalysed by precorrin-8X/cobalt-precorrin-8 methylmutase: SHJGH_3081.
13) Cobyrinate <=> Cob(II)yrinate a,c diamide. Cobyrinate + 2 L-Glutamine + 2 ATP + 2 H2O <=> Cob(II)yrinate a,c diamide + 2 L-Glutamate + 2 ADP + 2 Orthophosphate (R05815, EC 6.3.5.11). Catalysed by cobyrinic acid a,c-diamide synthase: SHJGH_3075.

[Tetrahydrofolate biosynthesis, GTP => THF (module M00126, partly present)]
1) GTP <=> Formamidopyrimidine nucleoside triphosphate. GTP + H2O <=> Formamidopyrimidine nucleoside triphosphate (R00428, EC 3.5.4.16). Catalysed by GTP cyclohydrolase IA: SHJGH_5297.
2) Formamidopyrimidine nucleoside triphosphate <=> 2,5-Diaminopyrimidine nucleoside triphosphate. Formamidopyrimidine nucleoside triphosphate + H2O <=> 2,5-Diaminopyrimidine nucleoside triphosphate + Formate (R05046, EC 3.5.4.16). Catalysed by GTP cyclohydrolase IA: SHJGH_5297.
3) 2,5-Diaminopyrimidine nucleoside triphosphate <=> 2,5-Diamino-6-(5'-triphosphoryl-3',4'-trihydroxy-2'-oxopentyl)-amino-4-oxopyrimidine (R05048, EC 3.5.4.16). Catalysed by GTP cyclohydrolase IA: SHJGH_5297.
4) 2,5-Diamino-6-(5'-triphosphoryl-3',4'-trihydroxy-2'-oxopentyl)-amino-4-oxopyrimidine <=> 7,8-Dihydroneopterin 3'-triphosphate. 7,8-Dihydroneopterin 3'-triphosphate + H2O <=> 2,5-Diamino-6-(5'-triphosphoryl-3',4'-trihydroxy-2'-oxopentyl)-amino-4-oxopyrimidine (R04639, EC 3.5.4.16). Catalysed by GTP cyclohydrolase IA: SHJGH_5297.
5) 7,8-Dihydroneopterin 3'-triphosphate <=> Dihydroneopterin phosphate. Reaction R04638. No gene is listed for this step.
6) Dihydroneopterin phosphate <=> 7,8-Dihydroneopterin. Reaction R04621. No gene is listed for this step.
Alternative to steps 5-6: 7,8-Dihydroneopterin 3'-triphosphate <=> 7,8-Dihydroneopterin. 7,8-Dihydroneopterin 3'-triphosphate + 3 H2O <=> 7,8-Dihydroneopterin + 3 Orthophosphate (R04620, EC 3.1.3.1). Catalysed by alkaline phosphatase: SHJGH_7771; alkaline phosphatase D: SHJGH_0163, SHJGH_2469, SHJGH_3311.
7) 7,8-Dihydroneopterin <=> 6-(Hydroxymethyl)-7,8-dihydropterin. 7,8-Dihydroneopterin <=> Glycolaldehyde + 6-(Hydroxymethyl)-7,8-dihydropterin (R03504, EC 4.1.2.25). Catalysed by 7,8-dihydroneopterin aldolase/epimerase/oxygenase: SHJGH_5300.
8) 6-(Hydroxymethyl)-7,8-dihydropterin <=> 6-Hydroxymethyl-7,8-dihydropterin diphosphate. ATP + 6-(Hydroxymethyl)-7,8-dihydropterin <=> AMP + 6-Hydroxymethyl-7,8-dihydropterin diphosphate (R03503, EC 2.7.6.3). Catalysed by 2-amino-4-hydroxy-6-hydroxymethyldihydropteridine diphosphokinase: SHJGH_5299.
9) From the product of step 7: 6-(Hydroxymethyl)-7,8-dihydropterin <=> Dihydropteroate. 6-(Hydroxymethyl)-7,8-dihydropterin + 4-Aminobenzoate <=> Dihydropteroate + H2O (R03066, EC 2.5.1.15). Catalysed by dihydropteroate synthase: SHJGH_5302, SHJGH_6002.
10) From the product of step 8: 6-Hydroxymethyl-7,8-dihydropterin diphosphate <=> Dihydropteroate. 6-Hydroxymethyl-7,8-dihydropterin diphosphate + 4-Aminobenzoate <=> Diphosphate + Dihydropteroate (R03067, EC 2.5.1.15). Catalysed by dihydropteroate synthase: SHJGH_5302, SHJGH_6002.
11) Dihydropteroate <=> Dihydrofolate. ATP + Dihydropteroate + L-Glutamate <=> ADP + Orthophosphate + Dihydrofolate (R02237, EC 6.3.2.12, 6.3.2.17). Catalysed by dihydrofolate synthase / folylpolyglutamate synthase: SHJGH_3871.
12) Dihydrofolate <=> Tetrahydrofolate. Reaction R00936 or R00939. No gene is listed for this step.

[Cobalamin biosynthesis, aerobic, uroporphyrinogen III => precorrin 2 => cobyrinate a,c-diamide (module M00925, partly present)]
1) Uroporphyrinogen III <=> Precorrin 2. Reaction R03194 (SHJGH_2738, SHJGH_5369), as in step 6 of module M00846.
2) Precorrin 2 <=> Precorrin 3A. S-Adenosyl-L-methionine + Precorrin 2 <=> S-Adenosyl-L-homocysteine + Precorrin 3A + H+ (R03948, EC 2.1.1.130). Catalysed by precorrin-2/cobalt-factor-2 C20-methyltransferase: SHJGH_3076.
3) Precorrin 3A <=> Precorrin 3B. Reaction R05217. No gene is listed for this step.
4) Precorrin 3B <=> Precorrin 4. S-Adenosyl-L-methionine + Precorrin 3B <=> S-Adenosyl-L-homocysteine + Precorrin 4 (R05180, EC 2.1.1.131). Catalysed by cobalt-precorrin 5A hydrolase / cobalt-factor III methyltransferase / precorrin-3B C17-methyltransferase: SHJGH_3080.
5) Precorrin 4 <=> Precorrin 5. S-Adenosyl-L-methionine + Precorrin 4 <=> S-Adenosyl-L-homocysteine + Precorrin 5 (R05181, EC 2.1.1.133). Catalysed by precorrin-4/cobalt-precorrin-4 C11-methyltransferase: SHJGH_3078.
6) Precorrin 5 <=> Precorrin 6X. Precorrin 6X + Acetate + S-Adenosyl-L-homocysteine <=> Precorrin 5 + S-Adenosyl-L-methionine + H2O (R05219, EC 2.1.1.152). Catalysed by precorrin-6A synthase: SHJGH_7460.
7) Precorrin 6X <=> Precorrin 6Y. Precorrin 6Y + NADP+ <=> Precorrin 6X + NADPH + H+ (R05150, EC 1.3.1.54). Catalysed by precorrin-6A/cobalt-precorrin-6A reductase: SHJGH_7459.
8) Precorrin 6Y <=> Precorrin 8X. 2 S-Adenosyl-L-methionine + Precorrin 6Y <=> 2 S-Adenosyl-L-homocysteine + Precorrin 8X + CO2 (R05149, EC 2.1.1.132). Catalysed by precorrin-6B C5,15-methyltransferase / cobalt-precorrin-6B C5,C15-methyltransferase: SHJGH_1154, SHJGH_2741, SHJGH_3079.
9) Precorrin 8X <=> Hydrogenobyrinate (R05177, EC 5.4.99.61). Catalysed by precorrin-8X/cobalt-precorrin-8 methylmutase: SHJGH_3081.
10) Hydrogenobyrinate <=> Hydrogenobyrinate a,c diamide. Hydrogenobyrinate + 2 L-Glutamine + 2 ATP + 2 H2O <=> Hydrogenobyrinate a,c diamide + 2 Orthophosphate + 2 L-Glutamate + 2 ADP (R05224, EC 6.3.5.9). Catalysed by cobyrinic acid a,c-diamide synthase: SHJGH_3075.
11) Hydrogenobyrinate a,c diamide <=> Cob(II)yrinate a,c diamide. Hydrogenobyrinate a,c diamide + Cobalt ion + ATP + H2O <=> Cob(II)yrinate a,c diamide + Orthophosphate + ADP + H+ (R05227, EC 6.6.1.2). Catalysed by cobaltochelatase CobN: SHJGH_3072.

[Heme biosynthesis, plants and bacteria, glutamate => heme (module M00121, partly present)]
1) L-Glutamate <=> L-Glutamyl-tRNA(Glu). tRNA(Glu) + L-Glutamate + ATP <=> L-Glutamyl-tRNA(Glu) + Diphosphate + AMP (R05578, EC 6.1.1.17). Catalysed by glutamyl-tRNA synthetase: SHJGH_6418.
2) L-Glutamyl-tRNA(Glu) <=> (S)-4-Amino-5-oxopentanoate. Reaction R04109 (SHJGH_5367), as in step 1 of module M00926.
3) (S)-4-Amino-5-oxopentanoate <=> 5-Aminolevulinate. Reaction R02272 (SHJGH_1815, SHJGH_5420, SHJGH_6747), as in step 2 of module M00926.
4) 5-Aminolevulinate <=> Porphobilinogen. Reaction R00036 (SHJGH_5370), as in step 3 of module M00926.
5) Porphobilinogen <=> Hydroxymethylbilane. Reaction R00084 (SHJGH_1852, SHJGH_5368), as in step 4 of module M00926.
6) Hydroxymethylbilane <=> Uroporphyrinogen III. Reaction R03165 (SHJGH_4193, SHJGH_5369), as in step 5 of module M00926.
7) Uroporphyrinogen III <=> Coproporphyrinogen III. Reaction R03197 (SHJGH_6856), as in step 6 of module M00926.
8) Coproporphyrinogen III <=> Protoporphyrinogen IX. Reaction R03220 or R06895. No gene is listed for this step.
9) Protoporphyrinogen IX <=> Protoporphyrin. Protoporphyrinogen IX + 3 Oxygen <=> Protoporphyrin + 3 Hydrogen peroxide (R03222, EC 1.3.3.4). Catalysed by protoporphyrinogen/coproporphyrinogen III oxidase: SHJGH_6861.
10) Protoporphyrin <=> Heme. Protoporphyrin + Fe2+ <=> Heme + 2 H+ (R00310, EC 4.98.1.1). Catalysed by protoporphyrin/coproporphyrin ferrochelatase: SHJGH_6717.

[Lysine degradation, bacteria, L-lysine => glutarate => succinate/acetyl-CoA (module M00957, partly present)]
1) L-Lysine <=> 5-Aminopentanamide. L-Lysine + Oxygen <=> 5-Aminopentanamide + CO2 + H2O (R00449, EC 1.13.12.2). Catalysed by lysine 2-monooxygenase: SHJGH_2651.
2) 5-Aminopentanamide <=> 5-Aminopentanoate. 5-Aminopentanamide + H2O <=> 5-Aminopentanoate + Ammonia (R02273, EC 3.5.1.30). Catalysed by 5-aminopentanamidase: SHJGH_2652.
3) 5-Aminopentanoate <=> 5-Oxopentanoate. 5-Aminopentanoate + 2-Oxoglutarate <=> 5-Oxopentanoate + L-Glutamate (R02274, EC 2.6.1.48). Catalysed by 4-aminobutyrate aminotransferase / (S)-3-amino-2-methylpropionate transaminase / 5-aminovalerate transaminase: SHJGH_6532.
4) 5-Oxopentanoate <=> Glutarate. 5-Oxopentanoate + NAD+ + H2O <=> Glutarate + NADH + H+ (R02401, EC 1.2.1.20). Catalysed by succinate-semialdehyde dehydrogenase / glutarate-semialdehyde dehydrogenase: SHJGH_2407, SHJGH_5641.
5) Glutarate + 2-Oxoglutarate <=> (S)-2-Hydroxyglutarate + Succinate. Reaction R12216. No gene is listed for this step.
6) (S)-2-Hydroxyglutarate <=> 2-Oxoglutarate. (S)-2-Hydroxyglutarate + Quinone <=> 2-Oxoglutarate + Hydroquinone (R12217, EC 1.1.5.13). Catalysed by (S)-2-hydroxyglutarate dehydrogenase: SHJGH_4731.
7) From the product of step 4: Glutarate <=> Glutaryl-CoA. Reaction R13035. No gene is listed for this step.
8) Glutaryl-CoA <=> Crotonoyl-CoA. Glutaryl-CoA + Electron-transferring flavoprotein <=> Crotonoyl-CoA + Reduced electron-transferring flavoprotein + CO2 (R02488, EC 1.3.8.6). Catalysed by glutaryl-CoA dehydrogenase: SHJGH_2962.
9) Crotonoyl-CoA <=> (S)-3-Hydroxybutanoyl-CoA. Reaction R03026 (SHJGH_6301, SHJGH_0622, SHJGH_7387), as in step 26 of module M00087.
10) (S)-3-Hydroxybutanoyl-CoA <=> Acetoacetyl-CoA. Reaction R01975 (SHJGH_7387), as in step 27 of module M00087.
11) Acetoacetyl-CoA <=> Acetyl-CoA. Reaction R00238 (SHJGH_3263, SHJGH_3594, SHJGH_4314, SHJGH_6239, SHJGH_7386, SHJGH_2512, SHJGH_6852), as in step 28 of module M00087.

[Leucine degradation, leucine => acetoacetate + acetyl-CoA (module M00036, partly present)]
1) L-Leucine <=> 4-Methyl-2-oxopentanoate. L-Leucine + 2-Oxoglutarate <=> 4-Methyl-2-oxopentanoate + L-Glutamate (R01090, EC 2.6.1.42). Catalysed by branched-chain amino acid aminotransferase: SHJGH_2731, SHJGH_6385.
2) 4-Methyl-2-oxopentanoate + Enzyme N6-(lipoyl)lysine => [Dihydrolipoyllysine-residue (2-methylpropanoyl)transferase] S-(3-methylbutanoyl)dihydrolipoyllysine. 4-Methyl-2-oxopentanoate + Thiamin diphosphate <=> 3-Methyl-1-hydroxybutyl-ThPP + CO2 (R07601, EC 1.2.4.4). Catalysed by 2-oxoisovalerate dehydrogenase E1 component subunit alpha: SHJGH_5007, SHJGH_5019; 2-oxoisovalerate dehydrogenase E1 component subunit beta: SHJGH_5008, SHJGH_5020. Then: 3-Methyl-1-hydroxybutyl-ThPP + Enzyme N6-(lipoyl)lysine <=> [Dihydrolipoyllysine-residue (2-methylpropanoyl)transferase] S-(3-methylbutanoyl)dihydrolipoyllysine + Thiamin diphosphate (R07602, EC 1.2.4.4). Catalysed by 2-oxoisovalerate dehydrogenase E1 component subunit alpha: SHJGH_5007, SHJGH_5019; 2-oxoisovalerate dehydrogenase E1 component subunit beta: SHJGH_5008, SHJGH_5020.
3) [Dihydrolipoyllysine-residue (2-methylpropanoyl)transferase] S-(3-methylbutanoyl)dihydrolipoyllysine <=> 3-Methylbutanoyl-CoA + Enzyme N6-(dihydrolipoyl)lysine. 3-Methylbutanoyl-CoA + Enzyme N6-(dihydrolipoyl)lysine <=> CoA + [Dihydrolipoyllysine-residue (2-methylpropanoyl)transferase] S-(3-methylbutanoyl)dihydrolipoyllysine (R04097, EC 2.3.1.168). Catalysed by 2-oxoisovalerate dehydrogenase E2 component (dihydrolipoyl transacylase): SHJGH_5009, SHJGH_5021.
4) Enzyme N6-(dihydrolipoyl)lysine <=> Enzyme N6-(lipoyl)lysine. Reaction R07618 (SHJGH_0613, SHJGH_2227, SHJGH_3424, SHJGH_6917), as in step 6 of module M00009.
5) From the product of step 3: 3-Methylbutanoyl-CoA <=> 3-Methylcrotonyl-CoA. 3-Methylbutanoyl-CoA + FAD <=> 3-Methylcrotonyl-CoA + FADH2 (R04095, EC 1.3.8.7). Catalysed by acyl-CoA dehydrogenase: SHJGH_2900, SHJGH_6806, SHJGH_8138.
6) 3-Methylcrotonyl-CoA <=> 3-Methylglutaconyl-CoA. ATP + 3-Methylcrotonyl-CoA + HCO3- <=> ADP + Orthophosphate + 3-Methylglutaconyl-CoA (R04138, EC 6.4.1.4). Catalysed by 3-methylcrotonyl-CoA carboxylase alpha subunit: SHJGH_4042; 3-methylcrotonyl-CoA carboxylase beta subunit: SHJGH_4041.
7) 3-Methylglutaconyl-CoA <=> (S)-3-Hydroxy-3-methylglutaryl-CoA. Reaction R02085. No gene is listed for this step.
8) (S)-3-Hydroxy-3-methylglutaryl-CoA <=> Acetoacetate. (S)-3-Hydroxy-3-methylglutaryl-CoA <=> Acetyl-CoA + Acetoacetate (R01360, EC 4.1.3.4). Catalysed by hydroxymethylglutaryl-CoA lyase: SHJGH_4043.

[Methylaspartate cycle (module M00740, partly present)]
1) Oxaloacetate + Acetyl-CoA <=> Citrate. Reaction R00351 (SHJGH_4003, SHJGH_4518, SHJGH_6697, SHJGH_6698), as in step 1 of module M00009.
2) Citrate <=> cis-Aconitate. Reaction R01325 (SHJGH_6830), as in step 2 of module M00009.
3) cis-Aconitate <=> Isocitrate. Reaction R01900 (SHJGH_6830), as in step 2 of module M00009.
4) Isocitrate <=> Oxalosuccinate. Reaction R01899 (SHJGH_7521), as in step 3 of module M00009.
5) Oxalosuccinate <=> 2-Oxoglutarate. Reaction R00268 (SHJGH_7521), as in step 3 of module M00009.
6) 2-Oxoglutarate <=> L-Glutamate. L-Glutamate + NADP+ + H2O <=> 2-Oxoglutarate + Ammonia + NADPH + H+ (R00248, EC 1.4.1.13, 1.4.1.3). Catalysed by glutamate dehydrogenase (NAD(P)+): SHJGH_7427; glutamate synthase (NADPH) large chain: SHJGH_3267; glutamate synthase (NADPH) small chain: SHJGH_3205, SHJGH_3266.
7) L-Glutamate <=> L-threo-3-Methylaspartate. L-threo-3-Methylaspartate <=> L-Glutamate (R00262, EC 5.4.99.1). Catalysed by methylaspartate mutase sigma subunit: SHJGH_1427, SHJGH_1675; methylaspartate mutase epsilon subunit: SHJGH_1428, SHJGH_1674.
8) L-threo-3-Methylaspartate <=> Mesaconate. Reaction R03696. No gene is listed for this step.
9) Mesaconate <=> 2-Methylfumaryl-CoA. Reaction R10904. No gene is listed for this step.
10) 2-Methylfumaryl-CoA <=> L-erythro-3-Methylmalyl-CoA. Reaction R05076. No gene is listed for this step.
11) L-erythro-3-Methylmalyl-CoA <=> Glyoxylate. Reaction R00934. No gene is listed for this step.
12) Glyoxylate + Acetyl-CoA <=> L-Malyl-CoA. Reaction R00473. No gene is listed for this step.
13) L-Malyl-CoA <=> (S)-Malate. Reaction R10612. No gene is listed for this step.
14) (S)-Malate <=> Oxaloacetate. Reaction R00342 (SHJGH_5712), as in step 10 of module M00009.

[Phenylacetate degradation, phenylaxetate => acetyl-CoA/succinyl-CoA (module M00878, partly present)]
1) Phenylacetic acid <=> Phenylacetyl-CoA. ATP + Phenylacetic acid + CoA <=> AMP + Diphosphate + Phenylacetyl-CoA (R02539, EC 6.2.1.30). Catalysed by phenylacetate-CoA ligase: SHJGH_1981.
2) Phenylacetyl-CoA <=> 2-(1,2-Epoxy-1,2-dihydrophenyl)acetyl-CoA. Phenylacetyl-CoA + Oxygen + NADPH + H+ <=> 2-(1,2-Epoxy-1,2-dihydrophenyl)acetyl-CoA + H2O + NADP+ (R09838, EC 1.14.13.149). Catalysed by ring-1,2-phenylacetyl-CoA epoxidase subunit PaaA: SHJGH_1094, SHJGH_4999; ring-1,2-phenylacetyl-CoA epoxidase subunit PaaB: SHJGH_1093, SHJGH_4998; ring-1,2-phenylacetyl-CoA epoxidase subunit PaaC: SHJGH_1092, SHJGH_4997; ring-1,2-phenylacetyl-CoA epoxidase subunit PaaD: SHJGH_1091, SHJGH_4996; ring-1,2-phenylacetyl-CoA epoxidase subunit PaaE: SHJGH_1090, SHJGH_4995.
3) 2-(1,2-Epoxy-1,2-dihydrophenyl)acetyl-CoA <=> 2-Oxepin-2(3H)-ylideneacetyl-CoA (R09837, EC 5.3.3.18). Catalysed by 2-(1,2-epoxy-1,2-dihydrophenyl)acetyl-CoA isomerase: SHJGH_6005.
4) 2-Oxepin-2(3H)-ylideneacetyl-CoA <=> 3-Oxo-5,6-dehydrosuberyl-CoA semialdehyde. Reaction R09836. No gene is listed for this step.
5) 3-Oxo-5,6-dehydrosuberyl-CoA semialdehyde <=> 3-Oxo-5,6-dehydrosuberyl-CoA. Reaction R09820. No gene is listed for this step.
6) 3-Oxo-5,6-dehydrosuberyl-CoA <=> 5-Carboxy-2-pentenoyl-CoA. 3-Oxo-5,6-dehydrosuberyl-CoA + CoA <=> 5-Carboxy-2-pentenoyl-CoA + Acetyl-CoA (R09839, EC 2.3.1.223). Catalysed by 2-(1,2-epoxy-1,2-dihydrophenyl)acetyl-CoA isomerase: SHJGH_6005.
7) 5-Carboxy-2-pentenoyl-CoA <=> (3S)-3-Hydroxyadipyl-CoA. 5-Carboxy-2-pentenoyl-CoA + H2O <=> (3S)-3-Hydroxyadipyl-CoA (R06942, EC 4.2.1.17). Catalysed by enoyl-CoA hydratase: SHJGH_6301; 3-hydroxyacyl-CoA dehydrogenase / enoyl-CoA hydratase / 3-hydroxybutyryl-CoA epimerase: SHJGH_7387.
8) (3S)-3-Hydroxyadipyl-CoA <=> 3-Oxoadipyl-CoA. (3S)-3-Hydroxyadipyl-CoA + NAD+ <=> 3-Oxoadipyl-CoA + NADH + H+ (R06941, EC 1.1.1.157, 1.1.1.35). Catalysed by 3-hydroxybutyryl-CoA dehydrogenase: SHJGH_2792, SHJGH_5004, SHJGH_6224, SHJGH_7196; 3-hydroxyacyl-CoA dehydrogenase / enoyl-CoA hydratase / 3-hydroxybutyryl-CoA epimerase: SHJGH_7387.
9) 3-Oxoadipyl-CoA <=> Succinyl-CoA. Succinyl-CoA + Acetyl-CoA <=> CoA + 3-Oxoadipyl-CoA (R00829, EC 2.3.1.16). Catalysed by acetyl-CoA acyltransferase: SHJGH_3263, SHJGH_3594, SHJGH_2512, SHJGH_6852.

[Shikimate pathway, phosphoenolpyruvate + erythrose-4P => chorismate (module M00022, partly present)]
1) Phosphoenolpyruvate + D-Erythrose 4-phosphate <=> 2-Dehydro-3-deoxy-D-arabino-heptonate 7-phosphate. Phosphoenolpyruvate + D-Erythrose 4-phosphate + H2O <=> 2-Dehydro-3-deoxy-D-arabino-heptonate 7-phosphate + Orthophosphate (R01826, EC 2.5.1.54). Catalysed by 3-deoxy-7-phosphoheptulonate synthase: SHJGH_3365.
2) 2-Dehydro-3-deoxy-D-arabino-heptonate 7-phosphate <=> 3-Dehydroquinate. 2-Dehydro-3-deoxy-D-arabino-heptonate 7-phosphate <=> 3-Dehydroquinate + Orthophosphate (R03083, EC 4.2.3.4). Catalysed by 3-dehydroquinate synthase: SHJGH_2683, SHJGH_8243.
3) 3-Dehydroquinate <=> 3-Dehydroshikimate. 3-Dehydroquinate <=> 3-Dehydroshikimate + H2O (R03084, EC 4.2.1.10). Catalysed by 3-dehydroquinate dehydratase II: SHJGH_3185.
4) 3-Dehydroshikimate <=> Shikimate. Reaction R02413. No gene is listed for this step.
5) Shikimate <=> Shikimate 3-phosphate. ATP + Shikimate <=> ADP + Shikimate 3-phosphate (R02412, EC 2.7.1.71). Catalysed by shikimate kinase: SHJGH_2684.
6) Shikimate 3-phosphate <=> 5-O-(1-Carboxyvinyl)-3-phosphoshikimate. Phosphoenolpyruvate + Shikimate 3-phosphate <=> Orthophosphate + 5-O-(1-Carboxyvinyl)-3-phosphoshikimate (R03460, EC 2.5.1.19). Catalysed by 3-phosphoshikimate 1-carboxyvinyltransferase: SHJGH_6085.
7) 5-O-(1-Carboxyvinyl)-3-phosphoshikimate <=> Chorismate. 5-O-(1-Carboxyvinyl)-3-phosphoshikimate <=> Chorismate + Orthophosphate (R01714, EC 4.2.3.5). Catalysed by chorismate synthase: SHJGH_2685.

[Tryptophan biosynthesis, chorismate => tryptophan (module M00023, partly present)]
1) Chorismate <=> Anthranilate. Chorismate + Ammonia <=> Anthranilate + Pyruvate + H2O (R00985, EC 4.1.3.27). Catalysed by anthranilate synthase component I: SHJGH_3284. Alternatively: Chorismate + L-Glutamine <=> Anthranilate + Pyruvate + L-Glutamate (R00986, EC 4.1.3.27). Catalysed by anthranilate synthase component I: SHJGH_3284.
2) Anthranilate <=> N-(5-Phospho-D-ribosyl)anthranilate. N-(5-Phospho-D-ribosyl)anthranilate + Diphosphate <=> Anthranilate + 5-Phospho-alpha-D-ribose 1-diphosphate (R01073, EC 2.4.2.18). Catalysed by anthranilate phosphoribosyltransferase: SHJGH_3392.
3) N-(5-Phospho-D-ribosyl)anthranilate <=> 1-(2-Carboxyphenylamino)-1-deoxy-D-ribulose 5-phosphate (R03509, EC 5.3.1.24). Catalysed by phosphoribosyl isomerase A: SHJGH_3292.
4) 1-(2-Carboxyphenylamino)-1-deoxy-D-ribulose 5-phosphate <=> Indoleglycerol phosphate. 1-(2-Carboxyphenylamino)-1-deoxy-D-ribulose 5-phosphate <=> Indoleglycerol phosphate + CO2 + H2O (R03508, EC 4.1.1.48). Catalysed by indole-3-glycerol phosphate synthase: SHJGH_3280.
5) Indoleglycerol phosphate <=> L-Tryptophan. L-Serine + Indoleglycerol phosphate <=> L-Tryptophan + D-Glyceraldehyde 3-phosphate + H2O (R02722, EC 4.2.1.20). Catalysed by tryptophan synthase alpha chain: SHJGH_3278; tryptophan synthase beta chain: SHJGH_3279; tryptophan synthase beta chain: SHJGH_8242, SHJGH_8395.

[Riboflavin biosynthesis, plants and bacteria, GTP => riboflavin/FMN/FAD (module M00125, partly present)]
1) GTP <=> 2,5-Diamino-6-(5-phospho-D-ribosylamino)pyrimidin-4(3H)-one. GTP + 4 H2O <=> Formate + 2,5-Diamino-6-(5-phospho-D-ribosylamino)pyrimidin-4(3H)-one + 2 Orthophosphate (R00425, EC 3.5.4.25). Catalysed by GTP cyclohydrolase II: SHJGH_4739, SHJGH_7317; 3,4-dihydroxy 2-butanone 4-phosphate synthase / GTP cyclohydrolase II: SHJGH_2641.
2) 2,5-Diamino-6-(5-phospho-D-ribosylamino)pyrimidin-4(3H)-one <=> 5-Amino-6-(5'-phosphoribosylamino)uracil. Reaction R03459. No gene is listed for this step.
3) 5-Amino-6-(5'-phosphoribosylamino)uracil <=> 5-Amino-6-(5'-phospho-D-ribitylamino)uracil. Reaction R03458. No gene is listed for this step.
4) 5-Amino-6-(5'-phospho-D-ribitylamino)uracil <=> 5-Amino-6-(1-D-ribitylamino)uracil. Reaction R07280. No gene is listed for this step.
5) New starting compound: D-Ribulose 5-phosphate <=> L-3,4-Dihydroxybutan-2-one 4-phosphate. D-Ribulose 5-phosphate <=> L-3,4-Dihydroxybutan-2-one 4-phosphate + Formate (R07281, EC 4.1.99.12). Catalysed by 3,4-dihydroxy 2-butanone 4-phosphate synthase / GTP cyclohydrolase II: SHJGH_2641.
6) 5-Amino-6-(1-D-ribitylamino)uracil + L-3,4-Dihydroxybutan-2-one 4-phosphate <=> 6,7-Dimethyl-8-(D-ribityl)lumazine. 5-Amino-6-(1-D-ribitylamino)uracil + L-3,4-Dihydroxybutan-2-one 4-phosphate <=> 6,7-Dimethyl-8-(D-ribityl)lumazine + 2 H2O + Orthophosphate (R04457, EC 2.5.1.78). Catalysed by 6,7-dimethyl-8-ribityllumazine synthase: SHJGH_2640.
7) 6,7-Dimethyl-8-(D-ribityl)lumazine <=> Riboflavin. 2 6,7-Dimethyl-8-(D-ribityl)lumazine <=> Riboflavin + 5-Amino-6-(1-D-ribitylamino)uracil (R00066, EC 2.5.1.9). Catalysed by riboflavin synthase: SHJGH_2643.
8) Riboflavin <=> FMN. ATP + Riboflavin <=> ADP + FMN (R00549, EC 2.7.1.26). Catalysed by riboflavin kinase / FMN adenylyltransferase: SHJGH_6560.
9) FMN <=> FAD. ATP + FMN <=> Diphosphate + FAD (R00161, EC 2.7.7.2). Catalysed by riboflavin kinase / FMN adenylyltransferase: SHJGH_6560.

[De novo pyrimidine biosynthesis, glutamine (+ PRPP) => UMP (module M00051, partly present)]
1) L-Glutamine <=> Carbamoyl phosphate. Reaction R00575 (SHJGH_2672, SHJGH_2673), as in step 2 of module M00978.
2) Carbamoyl phosphate <=> N-Carbamoyl-L-aspartate. Carbamoyl phosphate + L-Aspartate <=> Orthophosphate + N-Carbamoyl-L-aspartate (R01397, EC 2.1.3.2). Catalysed by aspartate carbamoyltransferase catalytic subunit: SHJGH_2676.
3) N-Carbamoyl-L-aspartate <=> (S)-Dihydroorotate. (S)-Dihydroorotate + H2O <=> N-Carbamoyl-L-aspartate (R01993, EC 3.5.2.3). Catalysed by dihydroorotase: SHJGH_2675.
4) (S)-Dihydroorotate <=> Orotate. (S)-Dihydroorotate + Quinone <=> Orotate + Hydroquinone (R01868, EC 1.3.5.2). Catalysed by dihydroorotate dehydrogenase: SHJGH_2671.
5) Orotate + 5-Phospho-alpha-D-ribose 1-diphosphate <=> Orotidine 5'-phosphate. Orotidine 5'-phosphate + Diphosphate <=> Orotate + 5-Phospho-alpha-D-ribose 1-diphosphate (R01870, EC 2.4.2.10). Catalysed by orotate phosphoribosyltransferase: SHJGH_5148.
6) Orotidine 5'-phosphate <=> UMP. Orotidine 5'-phosphate <=> UMP + CO2 (R00965, EC 4.1.1.23). Catalysed by orotidine-5'-phosphate decarboxylase: SHJGH_2670.

[F420 biosynthesis, archaea (module M00378, partly present)]
1) 5-Amino-6-(1-D-ribitylamino)uracil <=> 5-Amino-5-(4-hydroxybenzyl)-6-(D-ribitylimino)-5,6-dihydrouracil. 5-Amino-6-(1-D-ribitylamino)uracil + L-Tyrosine + S-Adenosyl-L-methionine <=> 5-Amino-5-(4-hydroxybenzyl)-6-(D-ribitylimino)-5,6-dihydrouracil + Iminoglycine + L-Methionine + 5'-Deoxyadenosine (R12161, EC 2.5.1.147). Catalysed by FO synthase: SHJGH_4472.
2) 5-Amino-5-(4-hydroxybenzyl)-6-(D-ribitylimino)-5,6-dihydrouracil <=> 7,8-Didemethyl-8-hydroxy-5-deazariboflavin. 5-Amino-5-(4-hydroxybenzyl)-6-(D-ribitylimino)-5,6-dihydrouracil + S-Adenosyl-L-methionine <=> 7,8-Didemethyl-8-hydroxy-5-deazariboflavin + Ammonia + L-Methionine + 5'-Deoxyadenosine (R12162, EC 4.3.1.32). Catalysed by FO synthase: SHJGH_4472.
3) New starting compound: (2S)-2-Phospholactate <=> (2S)-Lactyl-2-diphospho-5'-guanosine. (2S)-2-Phospholactate + GTP <=> (2S)-Lactyl-2-diphospho-5'-guanosine + Diphosphate (R09397, EC 2.7.7.68). Catalysed by 2-phospho-L-lactate/phosphoenolpyruvate guanylyltransferase: SHJGH_6429.
4) (2S)-Lactyl-2-diphospho-5'-guanosine + 7,8-Didemethyl-8-hydroxy-5-deazariboflavin <=> Coenzyme F420-0. 7,8-Didemethyl-8-hydroxy-5-deazariboflavin + (2S)-Lactyl-2-diphospho-5'-guanosine <=> Coenzyme F420-0 + GMP (R09398, EC 2.7.8.28). Catalysed by LPPG:FO 2-phospho-L-lactate transferase: SHJGH_4266.
5) Coenzyme F420-0 <=> Coenzyme F420-1. Coenzyme F420-0 + GTP + L-Glutamate <=> Coenzyme F420-1 + GDP + Orthophosphate (R09399, EC 6.3.2.31). Catalysed by coenzyme F420-0:L-glutamate ligase / coenzyme F420-1:gamma-L-glutamate ligase: SHJGH_5926; dehydro coenzyme F420 reductase / coenzyme F420-0:L-glutamate ligase / coenzyme F420-1:gamma-L-glutamate ligase: SHJGH_4267.
6) Coenzyme F420-1 <=> Coenzyme F420. Coenzyme F420-1 + GTP + L-Glutamate <=> Coenzyme F420 + GDP + Orthophosphate (R09400, EC 6.3.2.34). Catalysed by coenzyme F420-0:L-glutamate ligase / coenzyme F420-1:gamma-L-glutamate ligase: SHJGH_5926; dehydro coenzyme F420 reductase / coenzyme F420-0:L-glutamate ligase / coenzyme F420-1:gamma-L-glutamate ligase: SHJGH_4267.

[Xylene degradation, xylene => methylbenzoate (module M00537, partly present)]
1) p-Xylene <=> 4-Methylbenzyl alcohol. Reaction R05288. No gene is listed for this step.
2) 4-Methylbenzyl alcohol <=> p-Tolualdehyde. 4-Methylbenzyl alcohol + NAD+ <=> p-Tolualdehyde + NADH + H+ (R05282, EC 1.1.1.90). Catalysed by aryl-alcohol dehydrogenase: SHJGH_8458.
3) p-Tolualdehyde <=> Toluate. p-Tolualdehyde + NADP+ + H2O <=> Toluate + NADPH + H+ (R05289, EC 1.2.1.28). Catalysed by benzaldehyde dehydrogenase (NAD): SHJGH_2118.
4) New starting compound: o-Xylene <=> 2-Methylbenzyl alcohol. Reaction R05442. No gene is listed for this step.
5) 2-Methylbenzyl alcohol <=> 2-Methylbenzaldehyde. 2-Methylbenzyl alcohol + NAD+ <=> 2-Methylbenzaldehyde + NADH + H+ (R05348, EC 1.1.1.90). Catalysed by aryl-alcohol dehydrogenase: SHJGH_8458.
6) 2-Methylbenzaldehyde <=> o-Toluate. 2-Methylbenzaldehyde + NADP+ + H2O <=> o-Toluate + NADPH + H+ (R05663, EC 1.2.1.28). Catalysed by benzaldehyde dehydrogenase (NAD): SHJGH_2118.
7) New starting compound: m-Xylene <=> 3-Methylbenzyl alcohol. Reaction R05443. No gene is listed for this step.
8) 3-Methylbenzyl alcohol <=> 3-Methylbenzaldehyde. 3-Methylbenzyl alcohol + NAD+ <=> 3-Methylbenzaldehyde + NADH + H+ (R05347, EC 1.1.1.90). Catalysed by aryl-alcohol dehydrogenase: SHJGH_8458.
9) 3-Methylbenzaldehyde <=> m-Methylbenzoate. 3-Methylbenzaldehyde + NADP+ + H2O <=> m-Methylbenzoate + NADPH + H+ (R05664, EC 1.2.1.28). Catalysed by benzaldehyde dehydrogenase (NAD): SHJGH_2118.

[Thiamine biosynthesis, prokaryotes, AIR (+ DXP/glycine) => TMP/TPP (module M00895, partly present)]
1) Sulfur-carrier protein <=> Adenylyl-[sulfur-carrier protein]. Reaction R07459. No gene is listed for this step.
2) Adenylyl-[sulfur-carrier protein] <=> Thiocarboxy-[sulfur-carrier protein]. Reaction R07461. No gene is listed for this step.
3) New starting compound: Glycine <=> Iminoglycine. Glycine + Oxygen <=> Iminoglycine + Hydrogen peroxide (R07463, EC 1.4.3.19). Catalysed by glycine oxidase: SHJGH_3356.
4) 1-Deoxy-D-xylulose 5-phosphate + Iminoglycine + Thiocarboxy-[sulfur-carrier protein] <=> 2-[(2R,5Z)-2-Carboxy-4-methylthiazol-5(2H)-ylidene]ethyl phosphate. 1-Deoxy-D-xylulose 5-phosphate + Iminoglycine + Thiocarboxy-[sulfur-carrier protein] <=> 2-[(2R,5Z)-2-Carboxy-4-methylthiazol-5(2H)-ylidene]ethyl phosphate + Sulfur-carrier protein + 2 H2O (R10247, EC 2.8.1.10). Catalysed by thiazole synthase: SHJGH_3358.
5) 2-[(2R,5Z)-2-Carboxy-4-methylthiazol-5(2H)-ylidene]ethyl phosphate <=> 2-(2-Carboxy-4-methylthiazol-5-yl)ethyl phosphate. Reaction R09977. No gene is listed for this step.
6) New starting compound: Aminoimidazole ribotide <=> 4-Amino-2-methyl-5-(phosphooxymethyl)pyrimidine. Aminoimidazole ribotide + S-Adenosyl-L-methionine <=> 4-Amino-2-methyl-5-(phosphooxymethyl)pyrimidine + 5'-Deoxyadenosine + L-Methionine + Formate + CO (R03472, EC 4.1.99.17). Catalysed by phosphomethylpyrimidine synthase: SHJGH_4905.
7) 4-Amino-2-methyl-5-(phosphooxymethyl)pyrimidine <=> 4-Amino-5-hydroxymethyl-2-methylpyrimidine diphosphate. ATP + 4-Amino-2-methyl-5-(phosphooxymethyl)pyrimidine <=> ADP + 4-Amino-5-hydroxymethyl-2-methylpyrimidine diphosphate (R04509, EC 2.7.4.7). Catalysed by hydroxymethylpyrimidine/phosphomethylpyrimidine kinase: SHJGH_6436.
8) 4-Amino-5-hydroxymethyl-2-methylpyrimidine diphosphate + 2-(2-Carboxy-4-methylthiazol-5-yl)ethyl phosphate <=> Thiamin monophosphate. 4-Amino-5-hydroxymethyl-2-methylpyrimidine diphosphate + 2-(2-Carboxy-4-methylthiazol-5-yl)ethyl phosphate <=> Thiamin monophosphate + Diphosphate + CO2 (R10712, EC 2.5.1.3). Catalysed by thiamine-phosphate pyrophosphorylase: SHJGH_3352.
9) Thiamin monophosphate <=> Thiamin diphosphate. ATP + Thiamin monophosphate <=> ADP + Thiamin diphosphate (R00617, EC 2.7.4.16). Catalysed by thiamine-monophosphate kinase: SHJGH_6435.

[Trehalose biosynthesis, D-glucose-1P => trehalose (module M00565, partly present)]
1) D-Glucose 1-phosphate <=> ADP-glucose. ATP + D-Glucose 1-phosphate <=> Diphosphate + ADP-glucose (R00948, EC 2.7.7.27). Catalysed by glucose-1-phosphate adenylyltransferase: SHJGH_7602.
2) ADP-glucose <=> Amylose. Reaction R02421. No gene is listed for this step.
3) Amylose <=> Starch (R02110, EC 2.4.1.18). Catalysed by 1,4-alpha-glucan branching enzyme: SHJGH_1865, SHJGH_2486, SHJGH_6278.
